A KEGG organism pathway
Organism: Canis lupus dingo (dingo) (Eukaryotes > Animals > Mammals > Carnivora)
Derived from the reference map by orthology, which does not show that the pathway is active here.

[Interactions and regulation (reference wiring, genes placed by orthology)]
TNF activates TNFRSF1A.
TNFRSF1A activates TRADD.
TNFRSF1A dissociates from BAG4.
TRAF2/TRAF5 activates MAP3K7, MAP3K14 and BIRC2/112671445 [BIRC2_3].
BIRC2/112671445 [BIRC2_3] ubiquitinates RIPK1.
RIPK1 activates IKBKG.
MAP3K7 phosphorylates MAP2K4/MAP2K7, MAP2K3/MAP2K6 and IKBKB.
MAP2K3/MAP2K6 phosphorylates MAPK14 group (MAPK14, MAPK13, MAPK11, MAPK12).
MAPK14 group activates CEBPB.
MAPK14 group acts indirectly on RPS6KA5/RPS6KA4.
RPS6KA5/RPS6KA4 activates CREB1 group (CREB1, CREB3L4, CREB3, CREB3L1, CREB3L3, CREB3L2, ATF2, ATF4, CREB5, ATF6B).
MAP2K4/MAP2K7 phosphorylates MAPK10/MAPK9/MAPK8.
MAPK10/MAPK9/MAPK8 acts indirectly on JUN/FOS.
MAPK10/MAPK9/MAPK8 activates ITCH by phosphorylation.
ITCH inhibits CFLAR.
CFLAR inhibits CASP8/CASP10.
CASP8/CASP10 activates CASP7 and CASP3.
IKBKB phosphorylates NFKBIA.
NFKBIA dissociates from RELA/NFKB1.
RELA/NFKB1 induces expression of CFLAR.
MAP3K14 phosphorylates CHUK.
MAP3K5 activates MAP2K4/MAP2K7.
MAP3K8 activates MAP2K4/MAP2K7.
MAP3K8 phosphorylates MAP2K1.
MAP2K1 phosphorylates MAPK3/MAPK1/112669083 [ERK].
MAPK3/MAPK1/112669083 [ERK] acts indirectly on RPS6KA5/RPS6KA4.
RIPK1 binds RIPK3.
RIPK1 activates FADD by phosphorylation.
FADD activates CASP8/CASP10.
PGAM5 activates DNM1L by dephosphorylation.
TNF/LTA activates 112678127 [TNFRSF1B].
112678127 [TNFRSF1B] activates TRAF2 and DAB2IP.
112678127 [TNFRSF1B] indirectly activates IRF1.
TRAF2 activates PIK3CD group (PIK3CD, PIK3CB, PIK3CA, PIK3R3, PIK3R1, PIK3R2), MAP3K14 and BIRC2/112671445 [BIRC2_3].
MAP3K14 phosphorylates IKBKG/IKBKB/CHUK.
IKBKG/IKBKB/CHUK phosphorylates NFKBIA.
PIK3CD group acts indirectly on AKT2/AKT3/AKT1 (phosphorylation).
BIRC2/112671445 [BIRC2_3] activates RIPK1.
RIPK1 activates MAP2K3.
MAP2K3 phosphorylates MAPK14 group.
DAB2IP acts indirectly on MAPK10/MAPK9/MAPK8.
MAPK10/MAPK9/MAPK8 phosphorylates JUN.
IRF1 induces expression of IFNB1.

[Genes]
PIK3CD (112646871): phosphatidylinositol 4,5-bisphosphate 3-kinase catalytic subunit delta isoform isoform X5 [K00922; EC 2.7.1.153]
PIK3CB (112661215): phosphatidylinositol 4,5-bisphosphate 3-kinase catalytic subunit beta isoform [K00922; EC 2.7.1.153]
PIK3CA (112662621): phosphatidylinositol 4,5-bisphosphate 3-kinase catalytic subunit alpha isoform [K00922; EC 2.7.1.153]
112671545: stromelysin-1 [K01394; EC 3.4.24.17]
MMP9 (112674054): matrix metalloproteinase-9 [K01403; EC 3.4.24.35]
CASP3 (112675231): caspase-3 isoform X1 [K02187; EC 3.4.22.56]
FADD (112663192): FAS-associated death domain protein isoform X1 [K02373]
NFKB1 (112644595): nuclear factor NF-kappa-B p105 subunit isoform X3 [K02580]
PIK3R3 (112642563): phosphatidylinositol 3-kinase regulatory subunit gamma isoform X1 [K02649]
PIK3R1 (112660199): phosphatidylinositol 3-kinase regulatory subunit alpha isoform X1 [K02649]
PIK3R2 (112666735): phosphatidylinositol 3-kinase regulatory subunit beta [K02649]
RIPK1 (112659329): receptor-interacting serine/threonine-protein kinase 1 [K02861; EC 2.7.11.1]
TNF (112641287): tumor necrosis factor [K03156]
TNFRSF1A (112669080): tumor necrosis factor receptor superfamily member 1A isoform X2 [K03158]
TRADD (112646480): tumor necrosis factor receptor type 1-associated DEATH domain protein isoform X1 [K03171]
TRAF2 (112677465): TNF receptor-associated factor 2 isoform X2 [K03173; EC 2.3.2.27]
TRAF3 (112656934): TNF receptor-associated factor 3 isoform X1 [K03174]
MAP2K1 (112675721): dual specificity mitogen-activated protein kinase kinase 1 [K04368; EC 2.7.12.2]
MAPK3 (112640050): mitogen-activated protein kinase 3 isoform X1 [K04371; EC 2.7.11.24]
112669083: mitogen-activated protein kinase 3-like [K04371; EC 2.7.11.24]
MAPK1 (112677029): mitogen-activated protein kinase 1 [K04371; EC 2.7.11.24]
ATF4 (112667576): cyclic AMP-dependent transcription factor ATF-4 [K04374]
FOS (112657374): protein c-Fos [K04379]
FAS (112656223): tumor necrosis factor receptor superfamily member 6 isoform X2 [K04390]
CASP7 (112672357): caspase-7 isoform X1 [K04397; EC 3.4.22.60]
CASP8 (112656364): caspase-8 isoform X1 [K04398; EC 3.4.22.61]
CASP10 (112656355): caspase-10 [K04400; EC 3.4.22.63]
TAB1 (112667628): TGF-beta-activated kinase 1 and MAP3K7-binding protein 1 isoform X2 [K04403]
TAB2 (112644286): TGF-beta-activated kinase 1 and MAP3K7-binding protein 2 isoform X2 [K04404]
MAP3K8 (112670385): mitogen-activated protein kinase kinase kinase 8 [K04415; EC 2.7.11.25]
MAP3K5 (112644173): mitogen-activated protein kinase kinase kinase 5 [K04426; EC 2.7.11.25]
MAP3K7 (112658720): mitogen-activated protein kinase kinase kinase 7 isoform X1 [K04427; EC 2.7.11.25]
MAP2K4 (112647348): dual specificity mitogen-activated protein kinase kinase 4 isoform X1 [K04430; EC 2.7.12.2]
MAP2K7 (112666418): dual specificity mitogen-activated protein kinase kinase 7 isoform X1 [K04431; EC 2.7.12.2]
MAP2K3 (112647216): dual specificity mitogen-activated protein kinase kinase 3 [K04432; EC 2.7.12.2]
MAP2K6 (112652877): dual specificity mitogen-activated protein kinase kinase 6 isoform X1 [K04433; EC 2.7.12.2]
MAPK10 (112645941): mitogen-activated protein kinase 10 isoform X1 [K04440; EC 2.7.11.24]
MAPK9 (112659577): mitogen-activated protein kinase 9 isoform X1 [K04440; EC 2.7.11.24]
MAPK8 (112671968): mitogen-activated protein kinase 8 isoform X3 [K04440; EC 2.7.11.24]
MAPK14 (112641479): mitogen-activated protein kinase 14 isoform X1 [K04441; EC 2.7.11.24]
MAPK13 (112641481): mitogen-activated protein kinase 13 [K04441; EC 2.7.11.24]
MAPK11 (112665560): mitogen-activated protein kinase 11 isoform X3 [K04441; EC 2.7.11.24]
MAPK12 (112665622): mitogen-activated protein kinase 12 isoform X2 [K04441; EC 2.7.11.24]
RPS6KA5 (112656869): ribosomal protein S6 kinase alpha-5 isoform X1 [K04445; EC 2.7.11.1]
JUN (112647115): transcription factor Jun [K04448]
ATF2 (112668134): cyclic AMP-dependent transcription factor ATF-2 isoform X1 [K04450]
AKT2 (112645463): RAC-beta serine/threonine-protein kinase isoform X1 [K04456; EC 2.7.11.1]
AKT3 (112648737): RAC-gamma serine/threonine-protein kinase isoform X1 [K04456; EC 2.7.11.1]
AKT1 (112658031): RAC-alpha serine/threonine-protein kinase [K04456; EC 2.7.11.1]
MAP3K14 (112655568): mitogen-activated protein kinase kinase kinase 14 [K04466; EC 2.7.11.25]
CHUK (112672189): inhibitor of nuclear factor kappa-B kinase subunit alpha isoform X1 [K04467; EC 2.7.11.10]
IL1B (112664386): interleukin-1 beta [K04519]
SOCS3 (112672873): suppressor of cytokine signaling 3 [K04696]
CFLAR (112656294): CASP8 and FADD-like apoptosis regulator isoform X1 [K04724]
XIAP (112649057): E3 ubiquitin-protein ligase XIAP [K04725; EC 2.3.2.27]
NFKBIA (112657364): NF-kappa-B inhibitor alpha [K04734]
RELA (112659193): transcription factor p65 isoform X1 [K04735]
112678127: tumor necrosis factor receptor superfamily member 1B [K05141]
IL18R1 (112669905): interleukin-18 receptor 1 isoform X1 [K05173]
IL6 (112670562): interleukin-6 [K05405]
IFNB1 (112650215): interferon beta [K05415]
LIF (112676797): leukemia inhibitory factor [K05419]
CSF2 (112650098): granulocyte-macrophage colony-stimulating factor [K05427]
IL15 (112669320): interleukin-15 [K05433]
VEGFC (112651106): vascular endothelial growth factor C [K05449]
VEGFD (112653161): vascular endothelial growth factor D isoform X1 [K05449]
CSF1 (112640696): macrophage colony-stimulating factor 1 isoform X1 [K05453]
LTA (112641288): lymphotoxin-alpha [K05468]
112652148: growth-regulated protein homolog gamma-like isoform X1 [K05505]
112652150: growth-regulated protein homolog gamma-like isoform X2 [K05505]
CX3CL1 (112660125): fractalkine [K05508]
ITCH (112673839): E3 ubiquitin-protein ligase Itchy homolog isoform X1 [K05632; EC 2.3.2.26]
CREB1 (112656471): cyclic AMP-responsive element-binding protein 1 isoform X1 [K05870]
JAG1 (112673588): jagged-1 [K06052]
ADAM17 (112664856): disintegrin and metalloproteinase domain-containing protein 17 isoform X2 [K06059; EC 3.4.24.86]
ICAM1 (125753100): intercellular adhesion molecule 1 [K06490]
SELE (112648658): E-selectin [K06494]
VCAM1 (112640775): vascular cell adhesion protein 1 isoform X1 [K06527]
IKBKB (112656000): inhibitor of nuclear factor kappa-B kinase subunit beta isoform X2 [K07209; EC 2.7.11.10]
IKBKG (112668352): NF-kappa-B essential modulator isoform X6 [K07210]
MMP14 (112657051): matrix metalloproteinase-14 [K07763; EC 3.4.24.80]
CYLD (112659786): ubiquitin carboxyl-terminal hydrolase CYLD isoform X1 [K08601; EC 3.4.19.12]
RIPK3 (112657037): receptor-interacting serine/threonine-protein kinase 3 isoform X6 [K08847; EC 2.7.11.1]
JUNB (112666576): transcription factor JunB [K09028]
CREB5 (112670641): cyclic AMP-responsive element-binding protein 5 isoform X1 [K09047]
CREB3L4 (112647736): cyclic AMP-responsive element-binding protein 3-like protein 4 [K09048]
CREB3 (112650165): cyclic AMP-responsive element-binding protein 3 isoform X1 [K09048]
CREB3L1 (112663293): cyclic AMP-responsive element-binding protein 3-like protein 1 isoform X1 [K09048]
CREB3L3 (112666968): cyclic AMP-responsive element-binding protein 3-like protein 3 [K09048]
CREB3L2 (112670436): cyclic AMP-responsive element-binding protein 3-like protein 2 [K09048]
ATF6B (112641337): cyclic AMP-dependent transcription factor ATF-6 beta isoform X1 [K09049]
BCL3 (112645331): B-cell lymphoma 3 protein [K09258]
IRF1 (112650469): interferon regulatory factor 1 [K09444]
BAG4 (112648837): BCL2-associated athanogene 4 [K09558]
TRAF5 (112648366): TNF receptor-associated factor 5 [K09849]
CEBPB (112674111): CCAAT/enhancer-binding protein beta [K10048]
NOD2 (112660146): nucleotide-binding oligomerization domain-containing protein 2 [K10165]
TNFAIP3 (112644182): tumor necrosis factor alpha-induced protein 3 isoform X1 [K11859; EC 3.4.19.12]
PTGS2 (112648518): prostaglandin G/H synthase 2 [K11987; EC 1.14.99.1]
CCL5 (112655299): C-C motif chemokine 5 [K12499]
CXCL10 (112647088): C-X-C motif chemokine 10 [K12671]
TAB3 (112654742): TGF-beta-activated kinase 1 and MAP3K7-binding protein 3 isoform X1 [K12793]
112655406: C-C motif chemokine 2 [K14624]
CCL20 (112669842): C-C motif chemokine 20 isoform X1 [K14625]
PGAM5 (112676382): serine/threonine-protein phosphatase PGAM5, mitochondrial isoform X4 [K15637; EC 3.1.3.16]
BIRC2 (112671444): baculoviral IAP repeat-containing protein 2 isoform X1 [K16060]
112671445: baculoviral IAP repeat-containing protein 3 isoform X1 [K16060]
EDN1 (112658250): endothelin-1 [K16366]
RPS6KA4 (112659380): ribosomal protein S6 kinase alpha-4 isoform X1 [K16510; EC 2.7.11.1]
DNM1L (112665597): dynamin-1-like protein isoform X1 [K17065; EC 3.6.5.5]
DAB2IP (112677149): disabled homolog 2-interacting protein [K19901]
FRMD8 (112659316): FERM domain-containing protein 8 [K23972]

This pathway is TNF signaling pathway - Canis lupus dingo (dingo).
KEGG pathway clud04668
Class: Environmental Information Processing > Signal transduction
